# Cardiolipin Biosynthesis CL(13:0/a-21:0/i-24:0/25:0) (SMP0196976)

Organism: Homo sapiens
Category: Metabolite Pathway / Metabolic

## Description
Cardiolipin (CL) is an important component of the inner mitochondrial membrane where it constitutes about 20% of the total lipid composition. It is essential for the optimal function of numerous enzymes that are involved in mitochondrial energy metabolism (Wikipedia). Cardiolipin biosynthesis occurs mainly in the mitochondria, but there also exists an alternative synthesis route for CDP-diacylglycerol that takes place in the endoplasmic reticulum. This second route may supplement this pathway. All membrane-localized enzymes are coloured dark green in the image. First, dihydroxyacetone phosphate (or glycerone phosphate) from glycolysis is used by the cytosolic enzyme glycerol-3-phosphate dehydrogenase [NAD(+)] to synthesize sn-glycerol 3-phosphate. Second, the mitochondrial outer membrane enzyme glycerol-3-phosphate acyltransferase esterifies an acyl-group to the sn-1 position of sn-glycerol 3-phosphate to form 1-acyl-sn-glycerol 3-phosphate (lysophosphatidic acid or LPA). Third, the enzyme 1-acyl-sn-glycerol-3-phosphate acyltransferase converts LPA into phosphatidic acid (PA or 1,2-diacyl-sn-glycerol 3-phosphate) by esterifying an acyl-group to the sn-2 position of the glycerol backbone. PA is then transferred to the inner mitochondrial membrane to continue cardiolipin synthesis. Fourth, magnesium-dependent phosphatidate cytidylyltransferase catalyzes the conversion of PA into CDP-diacylglycerol. Fifth, CDP-diacylglycerol--glycerol-3-phosphate 3-phosphatidyltransferase synthesizes phosphatidylglycerophosphate (PGP). Sixth, phosphatidylglycerophosphatase and protein-tyrosine phosphatase dephosphorylates PGP to form phosphatidylglycerol (PG). Last, cardiolipin synthase catalyzes the synthesis of cardiolipin by transferring a phosphatidyl group from a second CDP-diacylglycerol to PG. It requires a divalent metal cation cofactor.

## References
PMID 16678169, PMID 21173190, PMID 22409430, PMID 18238778, PMID 16460752, PMID 24549054, PMID 7772607, PMID 14702039, PMID 17974005